One subsystem of bin36.mdl (vicru93/Community-scale-metabolic-modelling-in-AD), a genome-scale metabolic model of an organism or community that the file does not name: 5 reactions and 15 genes.
The model file names no subsystems; reactions are grouped by the subsystem or pathway that their identifiers have in BiGG, VMH, KEGG or MetaCyc, so a group may be only a fragment of its pathway.

1. Propionyladenylate:CoA propionyltransferase, EC 6.2.1.17, 6.2.1.1
   CoA + Propionyladenylate → AMP + H+ + Propionyl-CoA  (cytosol)
   Genes: bin36_SPAdes_re-assembly_contigs.fa_assembly.RAST.CDS.317_mRNA and bin36_SPAdes_re-assembly_contigs.fa_assembly.RAST.CDS.317

2. propanoyl-CoA:phosphate propanoyltransferase, EC 2.3.1.8, 2.3.1.-, 2.3.1.222
   Phosphate + Propionyl-CoA ⇌ CoA + Propionyl phosphate  (cytosol)
   Genes: bin36_SPAdes_re-assembly_contigs.fa_assembly.RAST.CDS.1956_mRNA and bin36_SPAdes_re-assembly_contigs.fa_assembly.RAST.CDS.1956 and bin36_SPAdes_re-assembly_contigs.fa_assembly.RAST.CDS.96

3. Propane-1,3-diol:NAD+ 1-oxidoreductase, EC 1.1.1.202, 1.1.1.1
   NADH + H+ + Propanal ⇌ NAD + Optal  (cytosol)
   Genes: bin36_SPAdes_re-assembly_contigs.fa_assembly.RAST.CDS.2675_mRNA and bin36_SPAdes_re-assembly_contigs.fa_assembly.RAST.CDS.2675 and bin36_SPAdes_re-assembly_contigs.fa_assembly.RAST.CDS.519 and bin36_SPAdes_re-assembly_contigs.fa_assembly.RAST.CDS.519_mRNA

4. 2-oxobutanoate:ferredoxin 2-oxidoreductase (CoA-propanoylating), EC 1.2.7.2, 1.2.7.1
   CoA + 2-Oxobutyrate + 2 Oxidizedferredoxin → CO2 + H+ + Propionyl-CoA + 2 Reducedferredoxin  (cytosol)
   Genes: bin36_SPAdes_re-assembly_contigs.fa_assembly.RAST.CDS.1739 and bin36_SPAdes_re-assembly_contigs.fa_assembly.RAST.CDS.2722 and bin36_SPAdes_re-assembly_contigs.fa_assembly.RAST.CDS.2145 and bin36_SPAdes_re-assembly_contigs.fa_assembly.RAST.CDS.2145_mRNA and bin36_SPAdes_re-assembly_contigs.fa_assembly.RAST.CDS.1739_mRNA and bin36_SPAdes_re-assembly_contigs.fa_assembly.RAST.CDS.2722_mRNA

5. 1-aminocyclopropane-1-carboxylate aminohydrolase (isomerizing), EC 3.5.99.7, 4.1.99.4
   NH3 + 2-Oxobutyrate → 1-Aminocyclopropane-1-carboxylate + H2O  (cytosol)

Genes: bin36_SPAdes_re-assembly_contigs.fa_assembly.RAST.CDS.1956_mRNA, bin36_SPAdes_re-assembly_contigs.fa_assembly.RAST.CDS.1956, bin36_SPAdes_re-assembly_contigs.fa_assembly.RAST.CDS.96, bin36_SPAdes_re-assembly_contigs.fa_assembly.RAST.CDS.317_mRNA, bin36_SPAdes_re-assembly_contigs.fa_assembly.RAST.CDS.317, bin36_SPAdes_re-assembly_contigs.fa_assembly.RAST.CDS.2675_mRNA, bin36_SPAdes_re-assembly_contigs.fa_assembly.RAST.CDS.2675, bin36_SPAdes_re-assembly_contigs.fa_assembly.RAST.CDS.519, bin36_SPAdes_re-assembly_contigs.fa_assembly.RAST.CDS.519_mRNA, bin36_SPAdes_re-assembly_contigs.fa_assembly.RAST.CDS.1739, bin36_SPAdes_re-assembly_contigs.fa_assembly.RAST.CDS.2722, bin36_SPAdes_re-assembly_contigs.fa_assembly.RAST.CDS.2145, bin36_SPAdes_re-assembly_contigs.fa_assembly.RAST.CDS.2145_mRNA, bin36_SPAdes_re-assembly_contigs.fa_assembly.RAST.CDS.1739_mRNA, bin36_SPAdes_re-assembly_contigs.fa_assembly.RAST.CDS.2722_mRNA

Subsystem: Propanoate metabolism